bin3_SPAdes_re-assembly_contigs.fa_assembly.RAST.mdl (vicru93/Community-scale-metabolic-modelling-in-AD): Exchange and demand reactions
Organism: an organism or community that the file does not name
59 reactions.

Boundary reactions, extracellular space, both ways: PPi; CoA; Formate; CO2; N2; O2; tungstate; fe3; NH3; Cl-; Methanol; Cu2+; K+; L-Tryptophan; Pyruvate; Tetrathionate; H+; Succinate; Fe2+; Methanamine; Sulfite; L-Proline; Ethanol; Co2+; MTTL; Sulfate; H2S2O3; (R)-1,2-Propanediol; Gly-Cys; BET; Chorismate; H2; Cd2+; Methane; L-Tyrosine; Phosphate; H2O; D-Lactate; NADP; H2S; Acetaldehyde; Enterobactin; Heme; Folate; Hg2+; L-Lysine; L-Glutamate; BIOT; Fe-enterochlin; S-Adenosyl-L-methionine; Na+; Ni2+; Acetate; Zn2+; L-Aspartate; Pb.

Boundary reactions, cytosol, leaves the system: glycogen(n-1); Biomass; S-Adenosyl-4-methylthio-2-oxobutanoate.